Lactobacillus ingluviei DSM 15946 (Tjmoutinho/Lactobacillus): Thiamine metabolism
Organism: Limosilactobacillus ingluviei DSM 15946
8 reactions and 10 genes.
The model file names no subsystems; reactions are grouped by the subsystem or pathway that their identifiers have in BiGG, VMH, KEGG or MetaCyc, so a group may be only a fragment of its pathway.

reaction | equation | compartment | EC | gene rule | PMID
rxn00440_c: ATP:thiamine diphosphotransferase | ATP + Thiamin <=> AMP + TPP + H+ | cytosol | 2.7.6.2 | 1423760_._3_._peg_._1233 | -
rxn00438_c: ATP:thiamin-phosphate phosphotransferase | ATP + H+ + Thiamine phosphate <=> ADP + TPP | cytosol | 2.7.4.16 | 1423760_._3_._peg_._1488 | -
rxn01537_c: Thiamin hydrolase | H2O + Thiamin => H+ + Toxopyrimidine + 4-Methyl-5--2-hydroxyethyl-thiazole | cytosol | 3.5.99.2 | 1423760_._3_._peg_._512 or 1423760_._3_._peg_._347 | -
rxn02484_c: ATP:4-amino-5-hydroxymethyl-2-methylpyrimidine 5-phosphotransferase | ATP + Toxopyrimidine <=> ADP + H+ + 4-Amino-5-phosphomethyl-2-methylpyrimidine | cytosol | 2.7.1.49 | 1423760_._3_._peg_._483 or 1423760_._3_._peg_._987 | -
rxn03108_c: ATP:4-amino-2-methyl-5-phosphomethylpyrimidine phosphotransferase | ATP + H+ + 4-Amino-5-phosphomethyl-2-methylpyrimidine <=> ADP + 4-Amino-2-methyl-5-diphosphomethylpyrimidine | cytosol | 2.7.4.7 | 1423760_._3_._peg_._483 or 1423760_._3_._peg_._987 | -
rxn02305_c: 2-methyl-4-amino-5-hydroxymethylpyrimidine-diphosphate:4-methyl-5-(2-phosphoethyl)-thiazole 2-methyl-4-aminopyridine-5-methenyltransferase | 4-Methyl-5--2-phosphoethyl-thiazole + 4-Amino-2-methyl-5-diphosphomethylpyrimidine <=> PPi + Thiamine phosphate | cytosol | 2.5.1.3 | 1423760_._3_._peg_._986 | -
rxn03075_c: ATP:4-methyl-5-(2-hydroxyethyl)-thiazole 2-phosphotransferase | ATP + 4-Methyl-5--2-hydroxyethyl-thiazole <=> ADP + H+ + 4-Methyl-5--2-phosphoethyl-thiazole | cytosol | 2.7.1.50 | 1423760_._3_._peg_._988 | -
rxn03909_c: 1-Deoxy-D-xylulose-5-phosphate pyruvate-lyase (carboxylating) | Pyruvate + H+ + Glyceraldehyde3-phosphate => CO2 + 1-deoxy-D-xylulose5-phosphate | cytosol | 2.2.1.7 | 1423760_._3_._peg_._1431 or 1423760_._3_._peg_._851 | -